AGORA2 Klebsiella pneumoniae hvKP1: Ubiquinone and other terpenoid-quinone biosynthesis
Organism: Klebsiella pneumoniae hvKP1
23 reactions and 18 genes.
Reactions are grouped by the subsystem they have in other AGORA2 strains.

1. oxidoreductase, EC 1.14.13.-
   2-Octaprenyl-3-methyl-6-methoxy-1,4-benzoquinone + NADPH + O2 -> H2O + NADP+ + 2-Octaprenyl-3-methyl-5-hydroxy-6-methoxy-1,4-benzoquinone  (cytoplasm)
   Genes: 1267897.3.2631_16.peg

2. 3-demethylubiquinone-9 3-o-methyltransferase, EC 2.1.1.64
   S-Adenosyl-L-methionine + 2-Octaprenyl-3-methyl-5-hydroxy-6-methoxy-1,4-benzoquinone <-> S-Adenosyl-L-homocysteine + Ubiquinone-8  (cytoplasm)
   Genes: 1267897.3.1482_11.peg or 1267897.3.1482_11.peg or 1267897.3.2073_11.peg or 1267897.3.2073_11.peg

3. S-adenosylmethione:2-demthylmenaquinone methyltransferase (menaquinone 8)
   2-Demethylmenaquinone 8 + S-Adenosyl-L-methionine <-> S-Adenosyl-L-homocysteine + H+ + Menaquinone 8  (cytoplasm)
   Genes: 1267897.3.3404.peg

4. S-adenosylmethione:2-demthylmenaquinole methyltransferase (menaquinone 8), EC 2.1.1.163
   2-Demethylmenaquinol 8 + S-Adenosyl-L-methionine -> S-Adenosyl-L-homocysteine + H+ + Menaquinol 8  (cytoplasm)

5. Chorismate pyruvate lyase, EC 4.1.3.40
   chorismate -> 4-hydroxybenzoate + Pyruvate  (cytoplasm)
   Genes: 1267897.3.1694_1.peg

6. Hydroxybenzoate octaprenyltransferase, EC 2.5.1.39
   4-hydroxybenzoate + all-trans-Octaprenyl diphosphate -> 3-Octaprenyl-4-hydroxybenzoate + Diphosphate  (cytoplasm)
   Genes: 1267897.3.1693_4.peg

7. Octaprenyl-hydroxybenzoate decarboxylase, EC 4.1.1.-
   3-Octaprenyl-4-hydroxybenzoate + H+ -> 2-Octaprenylphenol + CO2  (cytoplasm)
   Genes: 1267897.3.3115_6.peg or 1267897.3.3395_6.peg

8. 2-Octaprenylphenol hydroxylase (anaerobic)
   2-Octaprenylphenol + 2 ATP + 3 H2O + NAD+ -> 2-Octaprenyl-6-hydroxyphenol + 2 ADP + 3 H+ + NADH + 2 phosphate  (cytoplasm)

9. 2-octaprenyl-6-hydroxyphenol methylase, EC 2.1.1.222, 2.1.1.64
   2-Octaprenyl-6-hydroxyphenol + S-Adenosyl-L-methionine -> 2-Octaprenyl-6-methoxyphenol + S-Adenosyl-L-homocysteine + H+  (cytoplasm)
   Genes: 1267897.3.1482_11.peg or 1267897.3.1482_11.peg or 1267897.3.2073_11.peg or 1267897.3.2073_11.peg

10. 2-octaprenyl-6-methoxyphenol hydroxylase, EC 1.14.13.-
   2-Octaprenyl-6-methoxyphenol + O2 -> 2-Octaprenyl-6-methoxy-1,4-benzoquinone + H2O  (cytoplasm)
   Genes: 1267897.3.4936.peg

11. 2-octaprenyl-6-methoxyphenol hydroxylase (anaerobic), EC 1.14.13.-
   2-Octaprenyl-6-methoxyphenol + 2 ATP + 3 H2O + NAD+ -> 2-Octaprenyl-6-methoxy-1,4-benzoquinol + 2 ADP + 3 H+ + NADH + 2 phosphate  (cytoplasm)

12. 2-Octaprenyl-6-methoxy-benzoquinol methylase, EC 2.1.1.201
   2-Octaprenyl-6-methoxy-1,4-benzoquinol + S-Adenosyl-L-methionine -> 2-Octaprenyl-3-methyl-6-methoxy- 1,4-benzoquinol + S-Adenosyl-L-homocysteine + H+  (cytoplasm)

13. 2-Octaprenyl-3-methyl-6-methoxy-1,4-benzoquinol hydroxylase (anaerobic), EC 1.14.13.-
   2-Octaprenyl-3-methyl-6-methoxy- 1,4-benzoquinol + 2 ATP + 3 H2O + NAD+ -> 2-Octaprenyl-3-methyl-5-hydroxy-6-methoxy-1,4-benzoquinol + 2 ADP + 3 H+ + NADH + 2 phosphate  (cytoplasm)

14. 3-Dimethylubiquinonol 3-methyltransferase, EC 2.1.1.64
   2-Octaprenyl-3-methyl-5-hydroxy-6-methoxy-1,4-benzoquinol + S-Adenosyl-L-methionine -> S-Adenosyl-L-homocysteine + H+ + Ubiquinol-8  (cytoplasm)

15. isochorismate synthase, EC 5.4.99.6
   chorismate <-> Isochorismate  (cytoplasm)
   Genes: 1267897.3.4626.peg

16. 2-succinyl-5-enolpyruvyl-6-hydroxy-3-cyclohexene-1-carboxylic-acid synthase, EC 2.2.1.9
   2-Oxoglutarate + H+ + Isochorismate -> 2-Succinyl-5-enolpyruvyl-6-hydroxy-3-cyclohexene-1-carboxylate + CO2  (cytoplasm)
   Genes: 1267897.3.4627.peg

17. 2-succinyl-6-hydroxy-2,4-cyclohexadiene-1-carboxylate synthase, EC 4.2.99.20
   2-Succinyl-5-enolpyruvyl-6-hydroxy-3-cyclohexene-1-carboxylate -> 2-Succinyl-6-hydroxy-2,4-cyclohexadiene-1-carboxylate + Pyruvate  (cytoplasm)
   Genes: 1267897.3.4628.peg

18. O-succinylbenzoate-CoA synthase, EC 4.2.1.-
   2-Succinyl-6-hydroxy-2,4-cyclohexadiene-1-carboxylate -> H2O + o-Succinylbenzoate  (cytoplasm)
   Genes: 1267897.3.4630.peg

19. o-succinylbenzoate-CoA ligase, EC 6.2.1.26
   ATP + CoA + o-Succinylbenzoate -> AMP + Diphosphate + O-Succinylbenzoyl-CoA  (cytoplasm)
   Genes: 1267897.3.4631.peg

20. 1,4-dihydroxy-2-naphthoyl-CoA synthase
   H+ + O-Succinylbenzoyl-CoA -> 1,4-Dihydroxy-2-naphthoyl-CoA + H2O  (cytoplasm)
   Genes: G057_RS02515

21. 1,4-dihydroxy-2-naphthoyl-CoA hydrolase
   1,4-Dihydroxy-2-naphthoyl-CoA + H2O -> CoA + 1,4-Dihydroxy-2-naphthoate + H+  (cytoplasm)
   Genes: 1267897.3.2482.peg

22. 1,4-dihydroxy-2-naphthoate octaprenyltransferase
   1,4-Dihydroxy-2-naphthoate + all-trans-Octaprenyl diphosphate -> 2-Demethylmenaquinone 8 + CO2 + H+ + Diphosphate  (cytoplasm)
   Genes: 1267897.3.555.peg

23. naphthoate synthase, EC 4.1.3.36
   O-Succinylbenzoyl-CoA -> CoA + 1,4-Dihydroxy-2-naphthoate  (cytoplasm)
   Genes: 1267897.3.4629.peg

Genes: 1267897.3.2631_16.peg, 1267897.3.4936.peg, 1267897.3.3404.peg, 1267897.3.1694_1.peg, 1267897.3.555.peg, G057_RS02515, 1267897.3.1482_11.peg, 1267897.3.2073_11.peg, 1267897.3.1693_4.peg, 1267897.3.4626.peg, 1267897.3.2482.peg, 1267897.3.4629.peg, 1267897.3.3115_6.peg, 1267897.3.3395_6.peg, 1267897.3.4627.peg, 1267897.3.4628.peg, 1267897.3.4631.peg, 1267897.3.4630.peg